Pentose phosphate pathway in Firmicutes bacterium CAG:227
Subsystem of 1263010.0 (lanl/friendlyNets), a genome-scale metabolic model of Firmicutes bacterium CAG:227. It holds 11 reactions and 13 genes.
The model file names no subsystems; reactions are grouped by the subsystem or pathway that their identifiers have in BiGG, VMH, KEGG or MetaCyc, so a group may be only a fragment of its pathway.

reaction | equation | compartment | EC | gene rule | PMID
rxn01123_c0: ATP:2-dehydro-3-deoxy-D-gluconate 6-phosphotransferase | ATP + 2-keto-3-deoxygluconate -> ADP + H+ + 2-Keto-3-deoxy-6-phosphogluconate | cytosol | 2.7.1.178, 2.7.1.45 | CDC91635.1 or CDC94539.1 | -
rxn03884_c0: 2-dehydro-3-deoxy-D-gluconate-6-phosphate D-glyceraldehyde-3-phosphate-lyase | 2-Keto-3-deoxy-6-phosphogluconate <-> Pyruvate + Glyceraldehyde3-phosphate | cytosol | 4.1.2.-, 4.1.2.14 | CDC91634.1 | -
rxn01333_c0: sedoheptulose-7-phosphate:D-glyceraldehyde-3-phosphate glyceronetransferase | Sedoheptulose7-phosphate + Glyceraldehyde3-phosphate <-> D-fructose-6-phosphate + D-Erythrose4-phosphate | cytosol | 2.2.1.2 | CDC94321.1 | -
rxn01200_c0: Sedoheptulose-7-phosphate:D-glyceraldehyde-3-phosphate glycolaldehyde transferase | Glyceraldehyde3-phosphate + Sedoheptulose7-phosphate <-> ribose-5-phosphate + D-Xylulose5-phosphate | cytosol | 2.2.1.1 | CDC94319.1 or CDC94320.1 | -
rxn00777_c0: D-ribose-5-phosphate aldose-ketose-isomerase | ribose-5-phosphate <-> D-Ribulose5-phosphate | cytosol | 5.3.1.6 | CDC94076.1 | -
rxn01116_c0: D-Ribulose-5-phosphate 3-epimerase | D-Ribulose5-phosphate <-> D-Xylulose5-phosphate | cytosol | 5.1.3.1 | CDC91615.1 | -
rxn01187_c0: D-Xylulose 5-phosphate D-glyceraldehyde-3-phosphate-lyase (adding phosphate; acetyl-phosphate-forming) | Phosphate + D-Xylulose5-phosphate -> H2O + Glyceraldehyde3-phosphate + Acetylphosphate | cytosol | 4.1.2.22, 4.1.2.9 | CDC91934.1 | -
rxn00770_c0: ATP:D-ribose-5-phosphate diphosphotransferase | ATP + ribose-5-phosphate <-> AMP + H+ + PRPP | cytosol | 2.7.6.1 | CDC93781.1 or CDC94340.1 | -
rxn00778_c0: D-Ribose 1,5-phosphomutase | Ribose 1-phosphate <-> ribose-5-phosphate | cytosol | 5.4.2.2, 5.4.2.7 | CDC91994.1 | -
rxn01476_c0: 6-Phospho-D-glucono-1,5-lactone lactonohydrolase | 6-phospho-D-glucono-1-5-lactone + H2O -> 6-Phospho-D-gluconate + H+ | cytosol | 3.1.1.31 | CDC91345.1 | -
rxn01986_c0: 2-Deoxy-D-ribose 1-phosphate 1,5-phosphomutase | deoxyribose-1-phosphate <-> deoxyribose-5-phosphate | cytosol | 5.4.2.7 | CDC91994.1 | -

Genes: CDC91634.1, CDC94076.1, CDC91635.1, CDC94539.1, CDC91615.1, CDC91345.1, CDC94321.1, CDC91994.1, CDC93781.1, CDC94340.1, CDC91934.1, CDC94319.1, CDC94320.1